Path2Models BMID000000141784: Peptidoglycan biosynthesis
Organism: Legionella pneumophila subsp. pneumophila ATCC 43290
13 reactions and 9 genes.
The model assigns no subsystems; reactions are grouped by the KEGG pathway of their KEGG reaction, so a group may be only a fragment of its pathway. Arrows are two-way because the pipeline did not curate directions.

1. UDP-N-acetylmuramoyl-L-alanyl-D-glutamyl-meso-2,6-diaminoheptanedioate:D-alanyl-D-alanine ligase(ADP-forming) (MNXR5251_i), EC 6.3.2.10, 6.3.2.15
   H(+) + UDP-N-acetylmuramoyl-L-alanyl-D-glutamyl-6-carboxy-L-lysyl-D-alanyl-D-alanine + ADP + phosphate ⇌ UDP-N-acetylmuramoyl-L-alanyl-D-gamma-glutamyl-meso-2,6-diaminoheptanedioate(4-) + ATP + D-alanyl-D-alanine  (intracellular)
   Genes: lp12_2611
   KEGG R04617

2. D-alanine:D-alanine ligase (ADP-forming) (MNXR614_i), EC 6.3.2.4
   H(+) + D-alanyl-D-alanine + ADP + phosphate ⇌ 2 D-alanine zwitterion + ATP  (intracellular)
   Genes: lp12_2605
   KEGG R01150

3. UDP-N-acetylmuramoyl-L-alanyl-D-glutamyl-L-lysine:alanyl-D-alanine ligase (ADP-forming) (MNXR56012_i), EC 6.3.2.10
   H(+) + ADP + UDP-N-acetyl-alpha-D-muramoyl-L-alanyl-gamma-D-glutamyl-L-lysyl-D-alanyl-D-alanine + phosphate ⇌ ATP + D-alanyl-D-alanine + UDP-N-acetylmuramoyl-L-alanyl-D-gamma-glutamyl-L-lysine(3-)  (intracellular)
   Genes: lp12_2611
   KEGG R04573

4. UDP-N-acetylmuramoyl-L-alanyl-D-glutamate:(L)-meso-2,6-diaminoheptanedioate gamma-ligase (ADP-forming) (MNXR5186_i), EC 6.3.2.13
   H(+) + UDP-N-acetylmuramoyl-L-alanyl-D-gamma-glutamyl-meso-2,6-diaminoheptanedioate(4-) + ADP + phosphate ⇌ ATP + meso-2,6-diaminopimelic acid dizwitterion + UDP-N-acetylmuramoyl-L-alanyl-D-glutamate(4-)  (intracellular)
   Genes: lp12_0939
   KEGG R02788

5. UDP-N-acetylmuramoyl-L-alanine:D-glutamate ligase(ADP-forming) (MNXR5205_i), EC 6.3.2.9
   H(+) + ADP + phosphate + UDP-N-acetylmuramoyl-L-alanyl-D-glutamate(4-) ⇌ UDP-N-acetylmuramoyl-L-alaninate(3-) + ATP + D-glutamate  (intracellular)
   Genes: lp12_2609
   KEGG R02783

6. UDP-N-acetylmuramate:L-alanine ligase (ADP-forming) (MNXR55986_i), EC 6.3.2.8
   H(+) + UDP-N-acetylmuramoyl-L-alaninate(3-) + ADP + phosphate ⇌ ATP + L-alanine zwitterion + UDP-N-acetyl-alpha-D-muramate  (intracellular)
   Genes: lp12_2607
   KEGG R03193

7. UDP-N-acetylmuramate:NADP+ oxidoreductase (MNXR56251_i), EC 1.1.1.158
   H(+) + NADH(2-) + UDP-N-acetyl-3-O-(1-carboxylatovinyl)-alpha-D-glucosamine ⇌ UDP-N-acetyl-alpha-D-muramate + NAD(+)  (intracellular)
   Genes: lp12_2606
   KEGG R03191

8. UDP-N-acetylmuramate:NADP+ oxidoreductase (MNXR55988_i), EC 1.1.1.158
   H(+) + UDP-N-acetyl-3-O-(1-carboxylatovinyl)-alpha-D-glucosamine + NADPH ⇌ NADP(+) + UDP-N-acetyl-alpha-D-muramate  (intracellular)
   Genes: lp12_2606
   KEGG R03192

9. UDP-N-acetyl-D-glucosamine:N-acetyl-alpha-D-muramyl(oyl-L-Ala-gamma-D-Glu-L-Lys-D-Ala-D-Ala)-diphosphoundecaprenol 4-beta-N-acetylglucosaminlytransferase (MNXR55984_i), EC 2.4.1.227
   H(+) + undecaprenyldiphosphonato-N-acetyl-(N-acetylglucosaminyl)muramoyl-L-alanyl-gamma-D-glutamyl-L-lysyl-D-alanyl-D-alanine + UDP ⇌ undecaprenyldiphosphonato-N-acetylmuramoyl-L-alanyl-D-gamma-glutamyl-L-lysyl-D-alanyl-D-alanine + UDP-N-acetyl-alpha-D-glucosamine(2-)  (intracellular)
   Genes: lp12_0825
   KEGG R05662, R06173

10. UDPMurAc(oyl-L-Ala-D-gamma-Glu-L-Lys-D-Ala-D-Ala):undecaprenyl-phosphate phospho-N-acetylmuramoyl-pentapeptide-transferase (MNXR59903_i), EC 2.7.8.13
   undecaprenyldiphosphonato-N-acetylmuramoyl-L-alanyl-D-gamma-glutamyl-L-lysyl-D-alanyl-D-alanine + UMP(2-) ⇌ UDP-N-acetyl-alpha-D-muramoyl-L-alanyl-gamma-D-glutamyl-L-lysyl-D-alanyl-D-alanine + ditrans,octacis-undecaprenyl phosphate  (intracellular)
   Genes: lp12_2610
   KEGG R05629

11. UDP-N-acetylmuramoyl-L-alanyl-gamma-D-glutamyl-meso-2,6-diaminopimeloyl-D-alanyl-D-alanine:undecaprenyl-phosphate phospho-N-acetylmuramoyl-pentapeptide-transferase (MNXR36199_i), EC 2.7.8.13
   UDP-N-acetylmuramoyl-L-alanyl-D-glutamyl-6-carboxy-L-lysyl-D-alanyl-D-alanine + ditrans,octacis-undecaprenyl phosphate ⇌ N-acetylmuramoyl-L-alanyl-D-glutamyl-meso-2,6-diaminopimelyl-D-alanyl-D-alanine-diphosphoundecaprenol + UMP(2-)  (intracellular)
   Genes: lp12_2610
   KEGG R05630

12. UDP-N-acetyl-D-glucosamine:undecaprenyl-diphospho-N-acetylmuramoyl-L-alanyl-gamma-D-glutamyl-meso-2,6-diaminopimeloyl-D-alanyl-D-alanine 4-beta-N-acetylglucosaminlytransferase (MNXR55985_i), EC 2.4.1.227
   H(+) + N-acetylmuramoyl-L-alanyl-D-glutamyl-meso-2,6-diaminopimelyl-D-alanyl-D-alanine-diphosphoundecaprenyl-N-acetylglucosamine + UDP ⇌ N-acetylmuramoyl-L-alanyl-D-glutamyl-meso-2,6-diaminopimelyl-D-alanyl-D-alanine-diphosphoundecaprenol + UDP-N-acetyl-alpha-D-glucosamine(2-)  (intracellular)
   Genes: lp12_0825
   KEGG R05032, R06174

13. Phosphoenolpyruvate:UDP-N-acetyl-D-glucosamine 1-carboxyvinyl-transferase (MNXR55980_i), EC 2.5.1.7
   UDP-N-acetyl-alpha-D-glucosamine(2-) + phosphoenolpyruvate ⇌ UDP-N-acetyl-3-O-(1-carboxylatovinyl)-alpha-D-glucosamine + phosphate  (intracellular)
   Genes: lp12_0869
   KEGG R00660